blankName (saracardoso/Metabolic_Models): Glucocorticoid biosynthesis
Organism: Homo sapiens
11 reactions and 8 genes.

- NAD+ + pregnenolone => H+ + NADH + pregn-5-ene-3,20-dione in the cytosol. MAR01979 (EC 1.1.1.145), encoded by HSD3B1 or HSD3B2. PMID 2243100, 2770297, 1944309, 12832414. Rhea 43925, 43924; KEGG R02216; MetaNetX MNXR123732. Closed in the default model.
- pregn-5-ene-3,20-dione => progesterone in the cytosol. MAR01980 (EC 5.3.3.1), encoded by HSD3B1 or HSD3B2. PMID 2243100, 2770297, 1944309, 12832414. Rhea 43929, 43928; MetaNetX MNXR123733. Closed in the default model.
- H+ + NADPH + O2 + progesterone => 17alpha-hydroxyprogesterone + H2O + NADP+ in the cytosol. MAR01981 (EC 1.14.99.9), encoded by CYP17A1. PMID 10406467. MetaNetX MNXR124743.
- 17alpha-hydroxyprogesterone + NADPH + O2 => 4-androstene-3,17-dione + acetate + H2O + NADP+ in the cytosol. MAR01985 (EC 1.14.99.-), encoded by CYP17A1 or BCO2. PMID 7578007, 10049998, 10049998, 7578007. KEGG R08206; MetaNetX MNXR102258. Closed in the default model.
- 17alpha-hydroxyprogesterone + H+ + NADPH + O2 => 11-deoxycortisol + H2O + NADP+ in the cytosol. MAR01988 (EC 1.14.99.10), encoded by CYP21A2. PMID 3487786, 3038528. MetaNetX MNXR124767. Closed in the default model.
- 17alpha-hydroxyprogesterone + NADPH + O2 <=> 4-androstene-3,17-dione + acetate + H2O + NADP+ in the endoplasmic reticulum. MAR01987 (EC 1.14.99.-), encoded by CYP17A1 or BCO2. PMID 7578007, 10049998, 10049998, 7578007. KEGG R08206.
- 11-deoxycortisol + H+ + NADPH + O2 => cortisol + H2O + NADP+ in the mitochondria. MAR01995 (EC 1.14.15.4), encoded by CYP11B1 or CYP11B2. PMID 2592361, 1741400, 9536209. KEGG R02843; MetaNetX MNXR107770, MNXR124769. Closed in the default model.
- cortisol + H+ + 2 NADPH + O2 => 11beta-hydroxyandrost-4-ene-3,17-dione + acetate + 2 H2O + 2 NADP+ in the mitochondria. MAR02000 (EC 1.14.15.4, 1.14.99.-), encoded by CYP17A1 or CYP11B1 or CYP11B2 or BCO2. PMID 10049998. MetaNetX MNXR103723.
- cortisol + NADP+ => cortisone + H+ + NADPH in the cytosol. MAR01996 (EC 1.1.1.146), encoded by HSD11B1. PMID 1885595. KEGG R02836; MetaNetX MNXR107764.
- cortisol + H+ + 2 NADPH + O2 => 11beta-hydroxyandrost-4-ene-3,17-dione + acetate + 2 H2O + 2 NADP+ in the cytosol. MAR01999 (EC 1.14.15.4, 1.14.99.9), encoded by CYP17A1 or CYP11B1 or CYP11B2 or BCO2. PMID 10049998. MetaNetX MNXR103723.
- cortisol + H+ + 2 NADPH + O2 => 11beta-hydroxyandrost-4-ene-3,17-dione + acetate + 2 H2O + 2 NADP+ in the endoplasmic reticulum. MAR02001 (EC 1.14.15.4, 1.14.99.-), encoded by CYP17A1 or CYP11B1 or CYP11B2 or BCO2. PMID 10049998. MetaNetX MNXR103724. Closed in the default model.

Genes: HSD3B1, HSD3B2, CYP17A1, BCO2, CYP21A2, CYP11B1, CYP11B2, HSD11B1